Pyrimidine metabolism in an organism or community that the file does not name
Subsystem of NT5022 (franciscozorrilla/melanie_screen_GEMs), a genome-scale metabolic model of an organism or community that the file does not name. It holds 3 reactions and 1 gene.
The model file names no subsystems; reactions are grouped by the subsystem or pathway that their identifiers have in BiGG, VMH, KEGG or MetaCyc, so a group may be only a fragment of its pathway.

1. DCMP deaminase (DCMPDA), EC 3.5.4.12
   DCMP + H+ + H2O ⇌ DUMP + Ammonium  (cytosol)

2. DCTP deaminase (DCTPD2), EC 3.5.4.13
   CTP + H+ + H2O → Ammonium + UTP  (cytosol)
   Genes: NZ_CP028341_1_1740

3. Pyrimidine-nucleoside phosphorylase (cytosine) (PYNP1), EC 2.4.2.2
   Cytosine + Alpha-D-Ribose 1-phosphate → Cytidine + Phosphate  (cytosol)